Histidine metabolism in Fusobacterium nucleatum subsp. vincentii 3_1_27
Subsystem of AGORA 1.03 Fusobacterium nucleatum subsp. vincentii 3_1_27, a genome-scale metabolic model of Fusobacterium nucleatum subsp. vincentii 3_1_27. It holds 4 reactions and 4 genes.

reaction | equation | compartment | EC | gene rule | PMID
Histidase | L-histidine → Ammonium + Urocanate | cytosol | - | 469602.3.peg.1166 | -
Urocanase | H2O + Urocanate → 4-Imidazolone-5-propanoate | cytosol | 4.2.1.49 | 469602.3.peg.1165 | -
Imidazolonepropionase | 4-Imidazolone-5-propanoate + H2O → N-Formimidoyl-L-glutamate + H+ | cytosol | 3.5.2, 3.5.2.7 | 469602.3.peg.1216 | -
formimidoylglutamase | N-Formimidoyl-L-glutamate + H2O + H+ → Formamide + L-glutamate(1-) | cytosol | 3.5.3.8 | 469602.3.peg.1302 | -

Genes: 469602.3.peg.1302, 469602.3.peg.1166, 469602.3.peg.1216, 469602.3.peg.1165